A KEGG organism pathway
Organism: Riemerella anatipestifer CH3 (Prokaryotes > Bacteria > Bacteroidota > Riemerella)
Projected from a reference pathway through KEGG orthologs, so not all of it need apply to this organism.

[Reaction sequence 1 (genes listed for only part of it)]
Step 1: Acetyl-CoA + Oxaloacetate <=> Citrate. Citrate + CoA <=> Acetyl-CoA + H2O + Oxaloacetate (R00351, EC 2.3.3.1). Catalysed by citrate synthase: M949_1464.
Step 2: Citrate <=> cis-Aconitate. Citrate <=> cis-Aconitate + H2O (R01325, EC 4.2.1.3). Catalysed by aconitate hydratase: M949_0471.
Step 3: cis-Aconitate <=> Isocitrate. Isocitrate <=> cis-Aconitate + H2O (R01900, EC 4.2.1.3). Catalysed by aconitate hydratase: M949_0471.
Step 4: Isocitrate => Glyoxylate. Reaction R00479. No gene is listed for this step.
Step 5: Acetyl-CoA + Glyoxylate => (S)-Malate. Reaction R00472 or R00473 then R10612. No gene is listed for this step.
Step 6: (S)-Malate <=> Oxaloacetate. (S)-Malate + NAD+ <=> Oxaloacetate + NADH + H+ (R00342, EC 1.1.1.37). Catalysed by malate dehydrogenase: M949_1734.

[Further reactions]
Acetyl-CoA => Acetoacetyl-CoA. 2 Acetyl-CoA <=> CoA + Acetoacetyl-CoA (R00238, EC 2.3.1.9). Catalysed by acetyl-CoA C-acetyltransferase: M949_1665.
Hydrogen peroxide => Oxygen. 2 Hydrogen peroxide <=> Oxygen + 2 H2O (R00009, EC 1.11.1.6). Catalysed by catalase: M949_0897.
Glycine => L-Serine. 5,10-Methylenetetrahydrofolate + Glycine + H2O <=> Tetrahydrofolate + L-Serine (R00945, EC 2.1.2.1). Catalysed by glycine hydroxymethyltransferase: M949_1590.
Glycine => Ammonia. Glycine + Tetrahydrofolate + NAD+ <=> 5,10-Methylenetetrahydrofolate + Ammonia + CO2 + NADH + H+ (R01221, EC 1.4.1.27). Catalysed by glycine cleavage system P protein (glycine dehydrogenase): M949_1649; dihydrolipoyl dehydrogenase: M949_1966, M949_1696; glycine cleavage system T protein (aminomethyltransferase): M949_0118; glycine cleavage system H protein: M949_0784.
L-Glutamate => L-Glutamine. ATP + L-Glutamate + Ammonia <=> ADP + Orthophosphate + L-Glutamine (R00253, EC 6.3.1.2). Catalysed by glutamine synthetase: M949_1068.
Acetate => Acetyl-CoA. ATP + Acetate + CoA <=> AMP + Diphosphate + Acetyl-CoA (R00235, EC 6.2.1.1). Catalysed by acetyl-CoA synthetase: M949_2145.

[Compounds on the reference map, across all species]
Oxygen; CO2; Ammonia; Pyruvate; Acetyl-CoA; L-Glutamate; 2-Oxoglutarate; Hydrogen peroxide; Acetate; Oxaloacetate; Glycine; Succinate; Glyoxylate; Formate; L-Glutamine; L-Serine; Succinyl-CoA; Propanoyl-CoA; Glycerone phosphate; Butanoyl-CoA; (S)-Malate; Citrate; Glycolate; Hydroxypyruvate; 3-Phospho-D-glycerate; Oxalate; D-Glycerate; Glycolaldehyde; Isocitrate; Oxalyl-CoA; Acetoacetyl-CoA; cis-Aconitate; meso-Tartaric acid; 2-Phospho-D-glycerate; (S)-Methylmalonyl-CoA; Formyl-CoA; Crotonoyl-CoA; Pentanoyl-CoA; (R,R)-Tartaric acid; Dihydroxyfumarate; 2-Phosphoglycolate; 4-Hydroxy-2-oxoglutarate; 2-Hydroxy-3-oxopropanoate; D-Ribulose 1,5-bisphosphate; (R)-Methylmalonyl-CoA; Ethylene glycol; Mesaconate; 3-Ethylmalate; 3-Oxalomalate; 3-Propylmalate; Formyl phosphate; 2-Hydroxy-3-oxoadipate; 2-Hydroxy-3-oxosuccinate; trans-2,3-Epoxysuccinate; (R)-3-Hydroxybutanoyl-CoA; L-threo-3-Methylaspartate; L-Malyl-CoA; L-erythro-3-Methylmalyl-CoA; 2-Methylfumaryl-CoA; N-Formylderivatives; (2S)-Ethylmalonyl-CoA; (2S)-Methylsuccinyl-CoA; (2R)-Ethylmalonyl-CoA; D-Ribulose 1-phosphate

This pathway is Glyoxylate and dicarboxylate metabolism - Riemerella anatipestifer CH3.
KEGG pathway rat00630
Class: Metabolism > Carbohydrate metabolism

[Modules complete in this genome]
Glycine cleavage system (M00621)

[Related pathways]
Glycolysis / Gluconeogenesis; Citrate cycle (TCA cycle); Pentose phosphate pathway; Ascorbate and aldarate metabolism; Fatty acid degradation; Purine metabolism; Alanine, aspartate and glutamate metabolism; Glycine, serine and threonine metabolism; Pyruvate metabolism; Carbon fixation by Calvin cycle; Vitamin B6 metabolism; Nitrogen metabolism
